813.94 (emmamglass/PATHGENN): Citrate cycle (TCA cycle)
Organism: Chlamydia trachomatis
7 reactions and 12 genes.
The model file names no subsystems; reactions are grouped by the subsystem or pathway that their identifiers have in BiGG, VMH, KEGG or MetaCyc, so a group may be only a fragment of its pathway.
Gene identifiers with a prefix, such as cta:CTA_0644, appear to be sequence matches in KEGG and can belong to other species.

1. Complex_II (rxn30643_c), EC 1.3.5.1
   Succinate + Q <=> Fumarate + QH2  (cytosol)
   Genes: cta:CTA_0644 or ctfw:SWFP_6391 or ctrd:SOTOND1_00629 or ctrq:A363_00635 or ctg:E11023_03100

2. Fumarate Hydratase (rxn33856_c), EC 4.2.1.2
   L-Malate <=> H2O + Fumarate  (cytosol)
   Genes: ctr:CT_855

3. Malate Dehydrogenase (Nad) (rxn34245_c), EC 1.1.1.299, 1.1.1.37
   L-Malate + NAD <=> NADH + Oxaloacetate + H+  (cytosol)
   Genes: ctr:CT_376

4. Succinate Thiokinase (rxn28991_c), EC 6.2.1.5
   ATP + CoA + Succinate <=> Succinyl-CoA + ADP + Phosphate  (cytosol)
   Genes: ctrd:SOTOND1_00881 or ctr:CT_821

5. 2-oxoacid dehydrogenase family protein (rxn31235_c), EC 2.3.1.61
   Succinyl-CoA + Dihydrolipoamide-E <=> S-Succinyldihydrolipoamide-E + CoA  (cytosol)
   Genes: ctrd:SOTOND1_00058 or ctrd:SOTOND1_00422

6. 2-oxoglutarate dehydrogenase E1 component, putative / oxoglutarate decarboxylase, putative / alpha-ketoglutaric dehydrogenase, putative (rxn31243_c), EC 1.2.4.2
   3-Carboxy-1-hydroxypropyl-ThPP + Enzyme N6-(lipoyl)lysine <=> TPP + S-Succinyldihydrolipoamide-E  (cytosol)
   Genes: cfs:FSW4_0551

7. 2-Oxoglutarate Dehydrogenase E1 Component, Putative / Oxoglutarate Decarboxylase, Putative / Alpha-Ketoglutaric Dehydrogenase, Putative (rxn31217_c), EC 1.2.4.2
   2-Oxoglutarate + TPP + H+ => 3-Carboxy-1-hydroxypropyl-ThPP + CO2  (cytosol)
   Genes: cfs:FSW4_0551

Genes: cta:CTA_0644, ctfw:SWFP_6391, ctrd:SOTOND1_00629, ctrq:A363_00635, ctg:E11023_03100, ctr:CT_376, ctrd:SOTOND1_00881, ctr:CT_821, ctrd:SOTOND1_00058, ctrd:SOTOND1_00422, cfs:FSW4_0551, ctr:CT_855